A KEGG organism pathway
Organism: Oncorhynchus tshawytscha (Chinook salmon) (Eukaryotes > Animals > Fishes > other Teleostei) (part 2 of 15)
Genes are placed on KEGG's reference pathway by orthology. The organism may not use every step.

[Reaction sequence 4]
Step 15: Lathosterol <=> 7-Dehydrocholesterol. Lathosterol + 2 Ferrocytochrome b5 + Oxygen + 2 H+ <=> 7-Dehydrocholesterol + 2 Ferricytochrome b5 + 2 H2O (R07215, EC 1.14.19.20). Catalysed by Delta7-sterol 5-desaturase: 112253002, sc5d (112257983).
Step 16: 7-Dehydrocholesterol <=> Cholesterol. Cholesterol + NAD+ <=> 7-Dehydrocholesterol + NADH + H+ (R01451, EC 1.3.1.21). Catalysed by 7-dehydrocholesterol reductase: 112249041, 112263572. Alternatively: Cholesterol + NADP+ <=> 7-Dehydrocholesterol + NADPH + H+ (R01456, EC 1.3.1.21). Catalysed by 7-dehydrocholesterol reductase: 112249041, 112263572.

[Reaction sequence 5]
Step 1: Dolichyl phosphate <=> N-Acetyl-D-glucosaminyldiphosphodolichol. UDP-N-acetyl-alpha-D-glucosamine + Dolichyl phosphate <=> UMP + N-Acetyl-D-glucosaminyldiphosphodolichol (R05969, EC 2.7.8.15). Catalysed by UDP-N-acetylglucosamine--dolichyl-phosphate N-acetylglucosaminephosphotransferase: dpagt1 (112228987).
Step 2: N-Acetyl-D-glucosaminyldiphosphodolichol <=> N,N'-Chitobiosyldiphosphodolichol. UDP-N-acetyl-D-glucosamine + N-Acetyl-D-glucosaminyldiphosphodolichol <=> UDP + N,N'-Chitobiosyldiphosphodolichol (R05970, EC 2.4.1.141). Catalysed by beta-1,4-N-acetylglucosaminyltransferase: alg13 (112229055), 112231139, zgc:92907 (112256222); beta-1,4-N-acetylglucosaminyltransferase: alg14 (112227619).
Step 3: N,N'-Chitobiosyldiphosphodolichol <=> (GlcNAc)2 (Man)1 (PP-Dol)1. GDP-D-mannose + N,N'-Chitobiosyldiphosphodolichol <=> GDP + G00003 (R05972, EC 2.4.1.142). Catalysed by beta-1,4-mannosyltransferase: 112240312, 121839580.
Step 4: (GlcNAc)2 (Man)1 (PP-Dol)1 <=> (GlcNAc)2 (Man)2 (PP-Dol)1. GDP-D-mannose + G00003 <=> GDP + G00004 (R05973, EC 2.4.1.132). Catalysed by alpha-1,3/alpha-1,6-mannosyltransferase: alg2 (112240345).
Step 5: (GlcNAc)2 (Man)2 (PP-Dol)1 <=> (GlcNAc)2 (Man)3 (PP-Dol)1. GDP-D-mannose + G00004 <=> GDP + G00005 (R06238, EC 2.4.1.257). Catalysed by alpha-1,3/alpha-1,6-mannosyltransferase: alg2.
Step 6: (GlcNAc)2 (Man)3 (PP-Dol)1 <=> (GlcNAc)2 (Man)4 (PP-Dol)1. G00005 + GDP-D-mannose <=> G10526 + GDP (R06127, EC 2.4.1.131). Catalysed by alpha-1,2-mannosyltransferase: 112239598, alg11 (112253922).
Step 7: (GlcNAc)2 (Man)4 (PP-Dol)1 <=> (GlcNAc)2 (Man)5 (PP-Dol)1. G10526 + GDP-D-mannose <=> G00006 + GDP (R06128, EC 2.4.1.131). Catalysed by alpha-1,2-mannosyltransferase: 112239598, alg11.
Step 8: (GlcNAc)2 (Man)5 (PP-Dol)1 <=> (GlcNAc)2 (Man)6 (PP-Dol)1. Dolichyl phosphate D-mannose + G00006 <=> Dolichyl phosphate + G10595 (R06258, EC 2.4.1.258). Catalysed by alpha-1,3-mannosyltransferase: alg3 (112226542), 112260872.
Step 9: (GlcNAc)2 (Man)6 (PP-Dol)1 <=> (GlcNAc)2 (Man)7 (PP-Dol)1. Dolichyl phosphate D-mannose + G10595 <=> Dolichyl phosphate + G10596 (R06259, EC 2.4.1.259). Catalysed by alpha-1,2-mannosyltransferase: alg9 (112228222).
Step 10: (GlcNAc)2 (Man)7 (PP-Dol)1 <=> (GlcNAc)2 (Man)8 (PP-Dol)1. Dolichyl phosphate D-mannose + G10596 <=> Dolichyl phosphate + G10597 (R06260, EC 2.4.1.260). Catalysed by alpha-1,6-mannosyltransferase: alg12 (112216768).
Step 11: (GlcNAc)2 (Man)8 (PP-Dol)1 <=> (GlcNAc)2 (Man)9 (PP-Dol)1. Dolichyl phosphate D-mannose + G10597 <=> Dolichyl phosphate + G00007 (R06261, EC 2.4.1.261). Catalysed by alpha-1,2-mannosyltransferase: alg9.
Step 12: From the substrate of step 1: Dolichyl phosphate <=> Dolichyl beta-D-glucosyl phosphate. UDP-glucose + Dolichyl phosphate <=> UDP + Dolichyl beta-D-glucosyl phosphate (R01005, EC 2.4.1.117). Catalysed by dolichyl-phosphate beta-glucosyltransferase: alg5 (112231455).
Step 13: Dolichyl beta-D-glucosyl phosphate + (GlcNAc)2 (Man)9 (PP-Dol)1 <=> (Glc)1 (GlcNAc)2 (Man)9 (PP-Dol)1. Dolichyl D-glucosyl phosphate + G00007 <=> Dolichyl phosphate + G10598 (R06262, EC 2.4.1.267). Catalysed by alpha-1,3-glucosyltransferase: alg6 (112251366).
Step 14: (Glc)1 (GlcNAc)2 (Man)9 (PP-Dol)1 <=> (Glc)2 (GlcNAc)2 (Man)9 (PP-Dol)1. Dolichyl D-glucosyl phosphate + G10598 <=> Dolichyl phosphate + G10599 (R06263, EC 2.4.1.265). Catalysed by alpha-1,3-glucosyltransferase: alg8 (112216714).
Step 15: (Glc)2 (GlcNAc)2 (Man)9 (PP-Dol)1 <=> (Glc)3 (GlcNAc)2 (Man)9 (PP-Dol)1. Dolichyl D-glucosyl phosphate + G10599 <=> Dolichyl phosphate + G00008 (R06264, EC 2.4.1.256). Catalysed by alpha-1,2-glucosyltransferase: 112214420, alg10 (112216782).

[Reaction sequence 6]
Step 1: Acetyl-CoA + Oxaloacetate <=> Citrate. Citrate + CoA <=> Acetyl-CoA + H2O + Oxaloacetate (R00351, EC 2.3.3.1). Catalysed by citrate synthase: 112216248, 112221841, 112254744.
Step 2: Citrate <=> Isocitrate. Citrate <=> cis-Aconitate + H2O (R01325, EC 4.2.1.3). Catalysed by aconitate hydratase: aco1 (112214712), 112224397, 112226135, 112258617, 112258805. Then: Isocitrate <=> cis-Aconitate + H2O (R01900, EC 4.2.1.3). Catalysed by aconitate hydratase: aco1, 112224397, 112226135, 112258617, 112258805. Alternatively: Citrate <=> Isocitrate (R01324, EC 4.2.1.3). Catalysed by aconitate hydratase: aco1, 112224397, 112226135, 112258617, 112258805.
Step 3: Isocitrate <=> 2-Oxoglutarate. Isocitrate + NADP+ <=> Oxalosuccinate + NADPH + H+ (R01899, EC 1.1.1.42). Catalysed by isocitrate dehydrogenase: idh2 (112218598), 112235315, 112238034, 112240973. Then: Oxalosuccinate <=> 2-Oxoglutarate + CO2 (R00268, EC 1.1.1.42). Catalysed by isocitrate dehydrogenase: idh2, 112235315, 112238034, 112240973. Alternatively: Isocitrate + NADP+ <=> 2-Oxoglutarate + CO2 + NADPH + H+ (R00267, EC 1.1.1.42). Catalysed by isocitrate dehydrogenase: idh2, 112235315, 112238034, 112240973. Alternatively: Isocitrate + NAD+ <=> 2-Oxoglutarate + CO2 + NADH + H+ (R00709, EC 1.1.1.41). Catalysed by isocitrate dehydrogenase (NAD+): 112216372, 112221679, idh3b (112233758), idh3a (112239065).
Step 4: 2-Oxoglutarate + Enzyme N6-(lipoyl)lysine => [Dihydrolipoyllysine-residue succinyltransferase] S-succinyldihydrolipoyllysine. 2-Oxoglutarate + Thiamin diphosphate <=> 3-Carboxy-1-hydroxypropyl-ThPP + CO2 (R00621, EC 1.2.4.2). Catalysed by 2-oxoglutarate dehydrogenase E1 component: 112220122, 112230775, ogdha (112248925). Then: 3-Carboxy-1-hydroxypropyl-ThPP + Enzyme N6-(lipoyl)lysine <=> [Dihydrolipoyllysine-residue succinyltransferase] S-succinyldihydrolipoyllysine + Thiamin diphosphate (R03316, EC 1.2.4.2). Catalysed by 2-oxoglutarate dehydrogenase E1 component: 112220122, 112230775, ogdha. Alternatively: 2-Oxoglutarate + Enzyme N6-(lipoyl)lysine <=> [Dihydrolipoyllysine-residue succinyltransferase] S-succinyldihydrolipoyllysine + CO2 (R01700, EC 1.2.4.2). Catalysed by 2-oxoglutarate dehydrogenase E1 component: 112220122, 112230775, ogdha.
Step 5: [Dihydrolipoyllysine-residue succinyltransferase] S-succinyldihydrolipoyllysine => Succinyl-CoA + Enzyme N6-(dihydrolipoyl)lysine. Succinyl-CoA + Enzyme N6-(dihydrolipoyl)lysine <=> CoA + [Dihydrolipoyllysine-residue succinyltransferase] S-succinyldihydrolipoyllysine (R02570, EC 2.3.1.61). Catalysed by 2-oxoglutarate dehydrogenase E2 component (dihydrolipoamide succinyltransferase): 112235824, 112237189, 112256691, 112261791.
Step 6: Enzyme N6-(dihydrolipoyl)lysine <=> Enzyme N6-(lipoyl)lysine. Enzyme N6-(dihydrolipoyl)lysine + NAD+ <=> Enzyme N6-(lipoyl)lysine + NADH + H+ (R07618, EC 1.8.1.4). Catalysed by dihydrolipoyl dehydrogenase: 112218211, 112221332.
Step 7: Succinyl-CoA <=> Succinate. GTP + Succinate + CoA <=> GDP + Orthophosphate + Succinyl-CoA (R00432, EC 6.2.1.4). Catalysed by succinyl-CoA synthetase alpha subunit: suclg1 (112231710), 112261425; succinyl-CoA synthetase beta subunit: suclg2 (112219243), 112225531, sucla2 (112239630), 112254430. Alternatively: ITP + Succinate + CoA <=> IDP + Orthophosphate + Succinyl-CoA (R00727, EC 6.2.1.4). Catalysed by succinyl-CoA synthetase alpha subunit: suclg1, 112261425; succinyl-CoA synthetase beta subunit: suclg2, 112225531, sucla2, 112254430.
Step 8: Succinate <=> Fumarate. Quinone + Succinate <=> Hydroquinone + Fumarate (R02164, EC 1.3.5.1). Catalysed by succinate dehydrogenase (ubiquinone) flavoprotein subunit: 112229540, 112237130, 112240005; succinate dehydrogenase (ubiquinone) iron-sulfur subunit: 112218034, 112222024, 112254548; succinate dehydrogenase (ubiquinone) cytochrome b560 subunit: 112226569, sdhc (112237533); succinate dehydrogenase (ubiquinone) membrane anchor subunit: 112265408, 112266924.
Step 9: Fumarate <=> (S)-Malate. (S)-Malate <=> Fumarate + H2O (R01082, EC 4.2.1.2). Catalysed by fumarate hydratase, class II: fh (112240190).
Step 10: (S)-Malate <=> Oxaloacetate. (S)-Malate + NAD+ <=> Oxaloacetate + NADH + H+ (R00342, EC 1.1.1.37). Catalysed by malate dehydrogenase: mdh1aa (112230370), 112240818, 112265263; malate dehydrogenase: 112228522, 112257927.

[Reaction sequence 7]
Step 1: beta-D-Glucose 6-phosphate <=> D-Glucono-1,5-lactone 6-phosphate. beta-D-Glucose 6-phosphate + NADP+ <=> D-Glucono-1,5-lactone 6-phosphate + NADPH + H+ (R02736, EC 1.1.1.363, 1.1.1.49). Catalysed by glucose-6-phosphate 1-dehydrogenase: 112215800, g6pd (112222156), 112232717; hexose-6-phosphate dehydrogenase: 112247063, 112254242. Alternatively: beta-D-Glucose 6-phosphate + NAD+ <=> D-Glucono-1,5-lactone 6-phosphate + NADH + H+ (R10907, EC 1.1.1.363). Catalysed by glucose-6-phosphate 1-dehydrogenase: 112215800, g6pd, 112232717.
Step 2: D-Glucono-1,5-lactone 6-phosphate <=> 6-Phospho-D-gluconate. D-Glucono-1,5-lactone 6-phosphate + H2O <=> 6-Phospho-D-gluconate (R02035, EC 3.1.1.31). Catalysed by 6-phosphogluconolactonase: pgls (112258455); hexose-6-phosphate dehydrogenase: 112247063, 112254242.
Step 3: 6-Phospho-D-gluconate <=> D-Ribulose 5-phosphate. 6-Phospho-D-gluconate + NADP+ <=> D-Ribulose 5-phosphate + CO2 + NADPH + H+ (R01528, EC 1.1.1.44). Catalysed by 6-phosphogluconate dehydrogenase: pgd (112232610). Alternatively: 6-Phospho-D-gluconate + NAD+ <=> D-Ribulose 5-phosphate + CO2 + NADH + H+ (R10221, EC 1.1.1.343). Catalysed by 6-phosphogluconate dehydrogenase: pgd.
Step 4: D-Ribulose 5-phosphate <=> D-Xylulose 5-phosphate (R01529, EC 5.1.3.1). Catalysed by ribulose-phosphate 3-epimerase: 112225450, rpe (112240887).
Step 5: From the product of step 3: D-Ribulose 5-phosphate <=> D-Ribose 5-phosphate. D-Ribose 5-phosphate <=> D-Ribulose 5-phosphate (R01056, EC 5.3.1.6). Catalysed by ribose 5-phosphate isomerase A: rpia (112237070), 112237362.
Step 6: D-Ribose 5-phosphate + D-Xylulose 5-phosphate <=> Sedoheptulose 7-phosphate + D-Glyceraldehyde 3-phosphate. Sedoheptulose 7-phosphate + D-Glyceraldehyde 3-phosphate <=> D-Ribose 5-phosphate + D-Xylulose 5-phosphate (R01641, EC 2.2.1.1). Catalysed by transketolase: 112215826, 112222123, 112222313, 112240432, 112244849, 112255327.
Step 7: Sedoheptulose 7-phosphate + D-Glyceraldehyde 3-phosphate <=> D-Erythrose 4-phosphate + D-Fructose 6-phosphate (R08575, EC 2.2.1.2). Catalysed by transaldolase: taldo1 (112240662).
Step 8: D-Erythrose 4-phosphate + D-Xylulose 5-phosphate <=> D-Fructose 6-phosphate + D-Glyceraldehyde 3-phosphate. D-Fructose 6-phosphate + D-Glyceraldehyde 3-phosphate <=> D-Erythrose 4-phosphate + D-Xylulose 5-phosphate (R01067, EC 2.2.1.1). Catalysed by transketolase: 112215826, 112222123, 112222313, 112240432, 112244849, 112255327.
Step 9: D-Fructose 6-phosphate <=> alpha-D-Glucose 6-phosphate. alpha-D-Glucose 6-phosphate <=> D-Fructose 6-phosphate (R13199, EC 5.3.1.9). Catalysed by glucose-6-phosphate isomerase: gpia (112218828), gpib (112249341), 112249607.
Step 10: alpha-D-Glucose 6-phosphate <=> beta-D-Glucose 6-phosphate (R02739, EC 5.3.1.9). Catalysed by glucose-6-phosphate isomerase: gpia, gpib, 112249607.

[Reaction sequence 8]
Step 1: alpha-D-Glucose <=> alpha-D-Glucose 6-phosphate. ATP + alpha-D-Glucose <=> ADP + alpha-D-Glucose 6-phosphate (R01786, EC 2.7.1.1, 2.7.1.2). Catalysed by hexokinase: 112224663, 112248649, hk1 (112257180), hkdc1 (112257193), 112257904, 112262692, 112265239; glucokinase: 112248784, 112262625. Alternatively: alpha-D-Glucose + ADP <=> alpha-D-Glucose 6-phosphate + AMP (R09085, EC 2.7.1.147). Catalysed by ADP-dependent glucokinase: adpgk (112218305), 112247270, adpgk2 (112256514).
Step 2: alpha-D-Glucose 6-phosphate <=> D-Fructose 6-phosphate. Reaction R13199 (gpia, gpib, 112249607), as in step 9 of reaction sequence 7.
Step 3: D-Fructose 6-phosphate <=> D-Fructose 1,6-bisphosphate. ATP + D-Fructose 6-phosphate <=> ADP + D-Fructose 1,6-bisphosphate (R00756, EC 2.7.1.11). Catalysed by 6-phosphofructokinase 1: 112215241, pfkpa (112215578), pfkmb (112217659), 112221653, pfkla (112225685), 112226989, 112254591, 112260420.
Step 4: D-Fructose 1,6-bisphosphate <=> Glycerone phosphate + D-Glyceraldehyde 3-phosphate (R01068, EC 4.1.2.13). Catalysed by fructose-bisphosphate aldolase, class I: 112220781, aldoab (112223836), 112224074, aldocb (112231468), 112252008, aldoaa (112252017), 112256106, 112265524, 112267093.
Step 5: Glycerone phosphate <=> D-Glyceraldehyde 3-phosphate. D-Glyceraldehyde 3-phosphate <=> Glycerone phosphate (R01015, EC 5.3.1.1). Catalysed by triosephosphate isomerase (TIM): 112223111, 112233277, 112246553, 112264816.
Step 6: D-Glyceraldehyde 3-phosphate <=> 3-Phospho-D-glyceroyl phosphate. D-Glyceraldehyde 3-phosphate + Orthophosphate + NAD+ <=> 3-Phospho-D-glyceroyl phosphate + NADH + H+ (R01061, EC 1.2.1.12). Catalysed by glyceraldehyde 3-phosphate dehydrogenase (phosphorylating): 112222720, 112229842, gapdh (112249064), 112264824, 112264825; glyceraldehyde-3-phosphate dehydrogenase (phosphorylating), spermatogenic: 112227198, 112245882.
Step 7: 3-Phospho-D-glyceroyl phosphate <=> 3-Phospho-D-glycerate. ATP + 3-Phospho-D-glycerate <=> ADP + 3-Phospho-D-glyceroyl phosphate (R01512, EC 2.7.2.3). Catalysed by phosphoglycerate kinase: 112228534, 112257913.
Step 8: 3-Phospho-D-glycerate <=> 2-Phospho-D-glycerate. 2-Phospho-D-glycerate <=> 3-Phospho-D-glycerate (R01518, EC 5.4.2.11). Catalysed by 2,3-bisphosphoglycerate-dependent phosphoglycerate mutase: 112220385, 112230947, 112247664, 112256652, pgam1b (112263366); bisphosphoglycerate/phosphoglycerate mutase: 112218898, 112252694.
Step 9: 2-Phospho-D-glycerate <=> Phosphoenolpyruvate. 2-Phospho-D-glycerate <=> Phosphoenolpyruvate + H2O (R00658, EC 4.2.1.11). Catalysed by enolase 1/2/3: eno1b (112215351), 112216434, 112233275, 112237881, 112238319, 112242190, eno3 (112261943), 112264817, 121841328; enolase 4: eno4 (112254039).
Step 10: Phosphoenolpyruvate <=> Pyruvate. ATP + Pyruvate <=> ADP + Phosphoenolpyruvate (R00200, EC 2.7.1.40). Catalysed by pyruvate kinase: 112235745, 112236258, 112239737, 112247851, 112263654.

[Reaction sequence 9]
Step 1: Dolichyl phosphate D-mannose + [Protein]-L-serine <=> (Man)1 (Ser/Thr)1. Dolichyl phosphate D-mannose + [Protein]-L-serine <=> Dolichyl phosphate + G13027 (R07620, EC 2.4.1.109). Catalysed by dolichyl-phosphate-mannose-protein mannosyltransferase: pomt2 (112256683), pomt1 (112263305).
Step 2: (Man)1 (Ser/Thr)1 <=> (GlcNAc)1 (Man)1 (Ser/Thr)1. UDP-N-acetyl-D-glucosamine + G13027 <=> UDP + G13087 (R11407, EC 2.4.1.312). Catalysed by protein O-mannose beta-1,4-N-acetylglucosaminyltransferase: 112222815, 112228390.
Step 3: (GlcNAc)1 (Man)1 (Ser/Thr)1 <=> O-mannose core M3. G13087 + UDP-N-acetyl-D-galactosamine <=> O-mannose core M3 + UDP (R12292, EC 2.4.1.313). Catalysed by beta-1,3-N-acetylgalactosaminyltransferase 2: b3galnt2 (112237453).
Step 4: O-mannose core M3 <=> Phospho-core M3. O-mannose core M3 + ATP <=> Phospho-core M3 + ADP (R12293, EC 2.7.1.183). Catalysed by glycoprotein-mannosyl O6-kinase: pomk (112262119).
Step 5: New starting compound: CTP + D-Ribitol 5-phosphate <=> CDP-ribitol. CTP + D-Ribitol 5-phosphate <=> Diphosphate + CDP-ribitol (R02921, EC 2.7.7.40). Catalysed by D-ribitol-5-phosphate cytidylyltransferase: crppa (112230104).
Step 6: CDP-ribitol + Phospho-core M3 <=> (GalNAc)1 (GlcNAc)1 (Man)1 (Rib-ol)1 (P)2 (Ser/Thr)1. Phospho-core M3 + CDP-ribitol <=> G13093 + CMP (R12294, EC 2.7.8.-). Catalysed by fukutin: fktn (112219957).
Step 7: (GalNAc)1 (GlcNAc)1 (Man)1 (Rib-ol)1 (P)2 (Ser/Thr)1 <=> (GalNAc)1 (GlcNAc)1 (Man)1 (Rib-ol)2 (P)3 (Ser/Thr)1. G13093 + CDP-ribitol <=> G13094 + CMP (R12295, EC 2.7.8.-). Catalysed by fukutin-related protein: 112265090, 112266683.
Step 8: (GalNAc)1 (GlcNAc)1 (Man)1 (Rib-ol)2 (P)3 (Ser/Thr)1 <=> (GalNAc)1 (GlcNAc)1 (Man)1 (Rib-ol)2 (Xyl)1 (P)3 (Ser/Thr)1. UDP-D-xylose + G13094 <=> UDP + G13095 (R12244, EC 2.4.2.61). Catalysed by alpha-dystroglycan beta1,4-xylosyltransferase: rxylt1 (112252554).
Step 9: (GalNAc)1 (GlcNAc)1 (Man)1 (Rib-ol)2 (Xyl)1 (P)3 (Ser/Thr)1 <=> (GalNAc)1 (GlcA)1 (GlcNAc)1 (Man)1 (Rib-ol)2 (Xyl)1 (P)3 (Ser/Thr)1. G13095 + UDP-D-glucuronate <=> G13096 + UDP (R12296, EC 2.4.1.-). Catalysed by beta-1,4-glucuronyltransferase 1: 112214956, b4gat1 (112259864).
Step 10: (GalNAc)1 (GlcA)1 (GlcNAc)1 (Man)1 (Rib-ol)2 (Xyl)1 (P)3 (Ser/Thr)1 <=> (GalNAc)1 (GlcA)1 (GlcNAc)1 (Man)1 (Rib-ol)2 (Xyl)2 (P)3 (Ser/Thr)1. G13096 + UDP-D-xylose <=> G13097 + UDP (R12297, EC 2.4.2.-). Catalysed by glycosyltransferase-like protein LARGE: 112232295, 112248969, 121845392.
Step 11: (GalNAc)1 (GlcA)1 (GlcNAc)1 (Man)1 (Rib-ol)2 (Xyl)2 (P)3 (Ser/Thr)1 <=> (GalNAc)1 (GlcA)2 (GlcNAc)1 (Man)1 (Rib-ol)2 (Xyl)2 (P)3 (Ser/Thr)1. G13097 + UDP-D-glucuronate <=> G13098 + UDP (R12298, EC 2.4.1.-). Catalysed by glycosyltransferase-like protein LARGE: 112232295, 112248969, 121845392.

[Reaction sequence 10 (genes listed for only part of it)]
Step 1: 5-Phospho-alpha-D-ribose 1-diphosphate + L-Glutamine <=> 5-Phosphoribosylamine. 5-Phosphoribosylamine + Diphosphate + L-Glutamate <=> L-Glutamine + 5-Phospho-alpha-D-ribose 1-diphosphate + H2O (R01072, EC 2.4.2.14). Catalysed by amidophosphoribosyltransferase: ppat (112249273), 112251147.
Step 2: 5-Phosphoribosylamine <=> 5'-Phosphoribosylglycinamide. ATP + 5-Phosphoribosylamine + Glycine <=> ADP + Orthophosphate + 5'-Phosphoribosylglycinamide (R04144, EC 6.3.4.13). Catalysed by phosphoribosylamine--glycine ligase / phosphoribosylglycinamide formyltransferase / phosphoribosylformylglycinamidine cyclo-ligase: gart (112254021).
Step 3: 5'-Phosphoribosylglycinamide <=> 5'-Phosphoribosyl-N-formylglycinamide. 10-Formyltetrahydrofolate + 5'-Phosphoribosylglycinamide <=> Tetrahydrofolate + 5'-Phosphoribosyl-N-formylglycinamide (R04325, EC 2.1.2.2). Catalysed by phosphoribosylamine--glycine ligase / phosphoribosylglycinamide formyltransferase / phosphoribosylformylglycinamidine cyclo-ligase: gart.
Step 4: 5'-Phosphoribosyl-N-formylglycinamide <=> 2-(Formamido)-N1-(5'-phosphoribosyl)acetamidine. ATP + 5'-Phosphoribosyl-N-formylglycinamide + L-Glutamine + H2O <=> ADP + Orthophosphate + 2-(Formamido)-N1-(5'-phosphoribosyl)acetamidine + L-Glutamate (R04463, EC 6.3.5.3). Catalysed by phosphoribosylformylglycinamidine synthase: pfas (112251060).
Step 5: 2-(Formamido)-N1-(5'-phosphoribosyl)acetamidine <=> Aminoimidazole ribotide. ATP + 2-(Formamido)-N1-(5'-phosphoribosyl)acetamidine <=> ADP + Orthophosphate + Aminoimidazole ribotide (R04208, EC 6.3.3.1). Catalysed by phosphoribosylamine--glycine ligase / phosphoribosylglycinamide formyltransferase / phosphoribosylformylglycinamidine cyclo-ligase: gart.
Step 6: Aminoimidazole ribotide <=> 5-Carboxyamino-1-(5-phospho-D-ribosyl)imidazole. Reaction R07404. No gene is listed for this step.
Step 7: 5-Carboxyamino-1-(5-phospho-D-ribosyl)imidazole <=> 1-(5-Phospho-D-ribosyl)-5-amino-4-imidazolecarboxylate. Reaction R07405. No gene is listed for this step.
Alternative to steps 6-7: Aminoimidazole ribotide <=> 1-(5-Phospho-D-ribosyl)-5-amino-4-imidazolecarboxylate. 1-(5-Phospho-D-ribosyl)-5-amino-4-imidazolecarboxylate <=> Aminoimidazole ribotide + CO2 (R04209, EC 4.1.1.21). Catalysed by phosphoribosylaminoimidazole carboxylase / phosphoribosylaminoimidazole-succinocarboxamide synthase: paics (112249249), 112251146.
Step 8: 1-(5-Phospho-D-ribosyl)-5-amino-4-imidazolecarboxylate <=> 1-(5'-Phosphoribosyl)-5-amino-4-(N-succinocarboxamide)-imidazole. ATP + 1-(5-Phospho-D-ribosyl)-5-amino-4-imidazolecarboxylate + L-Aspartate <=> ADP + Orthophosphate + 1-(5'-Phosphoribosyl)-5-amino-4-(N-succinocarboxamide)-imidazole (R04591, EC 6.3.2.6). Catalysed by phosphoribosylaminoimidazole carboxylase / phosphoribosylaminoimidazole-succinocarboxamide synthase: paics, 112251146.
Step 9: 1-(5'-Phosphoribosyl)-5-amino-4-(N-succinocarboxamide)-imidazole <=> 1-(5'-Phosphoribosyl)-5-amino-4-imidazolecarboxamide. 1-(5'-Phosphoribosyl)-5-amino-4-(N-succinocarboxamide)-imidazole <=> Fumarate + 1-(5'-Phosphoribosyl)-5-amino-4-imidazolecarboxamide (R04559, EC 4.3.2.2). Catalysed by adenylosuccinate lyase: 112225884, 112258478.
Step 10: 1-(5'-Phosphoribosyl)-5-amino-4-imidazolecarboxamide <=> 1-(5'-Phosphoribosyl)-5-formamido-4-imidazolecarboxamide. 10-Formyltetrahydrofolate + 1-(5'-Phosphoribosyl)-5-amino-4-imidazolecarboxamide <=> Tetrahydrofolate + 1-(5'-Phosphoribosyl)-5-formamido-4-imidazolecarboxamide (R04560, EC 2.1.2.3). Catalysed by phosphoribosylaminoimidazolecarboxamide formyltransferase / IMP cyclohydrolase: atic (112239144).
Step 11: 1-(5'-Phosphoribosyl)-5-formamido-4-imidazolecarboxamide <=> IMP. IMP + H2O <=> 1-(5'-Phosphoribosyl)-5-formamido-4-imidazolecarboxamide (R01127, EC 3.5.4.10). Catalysed by phosphoribosylaminoimidazolecarboxamide formyltransferase / IMP cyclohydrolase: atic.

[Reaction sequence 11]
Step 1: L-Lysine <=> N6-(L-1,3-Dicarboxypropyl)-L-lysine. N6-(L-1,3-Dicarboxypropyl)-L-lysine + NADP+ + H2O <=> L-Lysine + 2-Oxoglutarate + NADPH + H+ (R00716, EC 1.5.1.8). Catalysed by alpha-aminoadipic semialdehyde synthase: aass (112220815).
Step 2: N6-(L-1,3-Dicarboxypropyl)-L-lysine <=> L-2-Aminoadipate 6-semialdehyde. N6-(L-1,3-Dicarboxypropyl)-L-lysine + NAD+ + H2O <=> L-Glutamate + L-2-Aminoadipate 6-semialdehyde + NADH + H+ (R02313, EC 1.5.1.9). Catalysed by alpha-aminoadipic semialdehyde synthase: aass.
Step 3: L-2-Aminoadipate 6-semialdehyde <=> L-2-Aminoadipate. L-2-Aminoadipate 6-semialdehyde + NAD+ + H2O <=> L-2-Aminoadipate + NADH + H+ (R03102, EC 1.2.1.31). Catalysed by aldehyde dehydrogenase family 7 member A1: aldh7a1 (112220006). Alternatively: L-2-Aminoadipate 6-semialdehyde + NADP+ + H2O <=> L-2-Aminoadipate + NADPH + H+ (R03103, EC 1.2.1.31). Catalysed by aldehyde dehydrogenase family 7 member A1: aldh7a1.
Step 4: L-2-Aminoadipate <=> 2-Oxoadipate. L-2-Aminoadipate + 2-Oxoglutarate <=> 2-Oxoadipate + L-Glutamate (R01939, EC 2.6.1.39). Catalysed by kynurenine/2-aminoadipate aminotransferase: 112214602.
Step 5: 2-Oxoadipate + Enzyme N6-(lipoyl)lysine => [Dihydrolipoyllysine-residue succinyltransferase] S-glutaryldihydrolipoyllysine. 2-Oxoadipate + Enzyme N6-(lipoyl)lysine <=> [Dihydrolipoyllysine-residue succinyltransferase] S-glutaryldihydrolipoyllysine + CO2 (R01940, EC 1.2.4.-). Catalysed by 2-oxoadipate dehydrogenase E1 component: 112218920, 112253499. Alternatively: 2-Oxoadipate + Thiamin diphosphate <=> 4-Carboxy-1-hydroxybutyryl-ThPP + CO2 (R13166, EC 1.2.4.-). Catalysed by 2-oxoadipate dehydrogenase E1 component: 112218920, 112253499. Then: 4-Carboxy-1-hydroxybutyryl-ThPP + Enzyme N6-(lipoyl)lysine <=> [Dihydrolipoyllysine-residue succinyltransferase] S-glutaryldihydrolipoyllysine + Thiamin diphosphate (R13167, EC 1.2.4.-). Catalysed by 2-oxoadipate dehydrogenase E1 component: 112218920, 112253499.
Step 6: [Dihydrolipoyllysine-residue succinyltransferase] S-glutaryldihydrolipoyllysine => Glutaryl-CoA. Glutaryl-CoA + Enzyme N6-(dihydrolipoyl)lysine <=> CoA + [Dihydrolipoyllysine-residue succinyltransferase] S-glutaryldihydrolipoyllysine (R02571, EC 2.3.1.61). Catalysed by 2-oxoglutarate dehydrogenase E2 component (dihydrolipoamide succinyltransferase): 112235824, 112237189, 112256691, 112261791.
Alternative to steps 5-6: 2-Oxoadipate <=> Glutaryl-CoA. 2-Oxoadipate + CoA + NAD+ <=> Glutaryl-CoA + CO2 + NADH + H+ (R01933, EC 1.2.1.-). Catalysed by dihydrolipoyl dehydrogenase: 112218211, 112221332; 2-oxoglutarate dehydrogenase E2 component (dihydrolipoamide succinyltransferase): 112235824, 112237189, 112256691, 112261791; 2-oxoadipate dehydrogenase E1 component: 112218920, 112253499.
Step 7: New starting compound: Enzyme N6-(dihydrolipoyl)lysine <=> Enzyme N6-(lipoyl)lysine. Reaction R07618 (112218211, 112221332), as in step 6 of reaction sequence 6.
Step 8: From the product of step 6: Glutaryl-CoA <=> Crotonoyl-CoA. Glutaryl-CoA + Electron-transferring flavoprotein <=> Crotonoyl-CoA + Reduced electron-transferring flavoprotein + CO2 (R02488, EC 1.3.8.6). Catalysed by glutaryl-CoA dehydrogenase: 112226289, 112247205, 112258824, gcdha (121840489).
Step 9: Crotonoyl-CoA <=> (S)-3-Hydroxybutanoyl-CoA. Reaction R03026 (echs1, ehhadh, 112256902, hadhab), as in step 26 of reaction sequence 2.
Step 10: (S)-3-Hydroxybutanoyl-CoA <=> Acetoacetyl-CoA. Reaction R01975 (hadh, ehhadh), as in step 27 of reaction sequence 2.

[Reaction sequence 12 (genes listed for only part of it)]
Step 1: L-Methionine <=> S-Adenosyl-L-methionine. Orthophosphate + Diphosphate + S-Adenosyl-L-methionine <=> ATP + L-Methionine + H2O (R00177, EC 2.5.1.6). Catalysed by S-adenosylmethionine synthetase: 112219412, 112223625, mat2b (112228257), mat2aa (112231094), 112235925, 112245948, 112256433, mat2al (112257461), 112262857.
Step 2: S-Adenosyl-L-methionine <=> S-Adenosylmethioninamine. S-Adenosyl-L-methionine + H+ <=> S-Adenosylmethioninamine + CO2 (R00178, EC 4.1.1.50). Catalysed by S-adenosylmethionine decarboxylase: 112217536, amd1 (112250086).
Step 3: S-Adenosylmethioninamine <=> 5'-Methylthioadenosine. S-Adenosylmethioninamine + Putrescine <=> 5'-Methylthioadenosine + Spermidine (R01920, EC 2.5.1.16). Catalysed by spermidine synthase: srm (112232617).
Step 4: 5'-Methylthioadenosine <=> 5-Methylthio-D-ribose. Reaction R01401. No gene is listed for this step.
Step 5: 5-Methylthio-D-ribose <=> S-Methyl-5-thio-D-ribose 1-phosphate. Reaction R04143. No gene is listed for this step.
Alternative to steps 4-5: 5'-Methylthioadenosine <=> S-Methyl-5-thio-D-ribose 1-phosphate. 5'-Methylthioadenosine + Orthophosphate <=> Adenine + S-Methyl-5-thio-D-ribose 1-phosphate (R01402, EC 2.4.2.28). Catalysed by 5'-methylthioadenosine phosphorylase: mtap (112238790); purine-nucleoside/S-methyl-5'-thioadenosine phosphorylase / adenosine deaminase: lacc1 (112239944).
Step 6: S-Methyl-5-thio-D-ribose 1-phosphate <=> S-Methyl-5-thio-D-ribulose 1-phosphate (R04420, EC 5.3.1.23). Catalysed by methylthioribose-1-phosphate isomerase: mri1 (112242193).
Step 7: S-Methyl-5-thio-D-ribulose 1-phosphate <=> 2,3-Diketo-5-methylthiopentyl-1-phosphate. S-Methyl-5-thio-D-ribulose 1-phosphate <=> 2,3-Diketo-5-methylthiopentyl-1-phosphate + H2O (R07392, EC 4.2.1.109). Catalysed by methylthioribulose-1-phosphate dehydratase: 112240793.
Step 8: 2,3-Diketo-5-methylthiopentyl-1-phosphate <=> 2-Hydroxy-3-keto-5-methylthiopentenyl-1-phosphate. Reaction R07393. No gene is listed for this step.
Step 9: 2-Hydroxy-3-keto-5-methylthiopentenyl-1-phosphate <=> 1,2-Dihydroxy-5-(methylthio)pent-1-en-3-one. Reaction R07394. No gene is listed for this step.
Alternative to steps 8-9: 2,3-Diketo-5-methylthiopentyl-1-phosphate <=> 1,2-Dihydroxy-5-(methylthio)pent-1-en-3-one. 2,3-Diketo-5-methylthiopentyl-1-phosphate + H2O <=> 1,2-Dihydroxy-5-(methylthio)pent-1-en-3-one + Orthophosphate (R07395, EC 3.1.3.77). Catalysed by enolase-phosphatase E1: 112219639, enoph1 (112257457).
Step 10: 1,2-Dihydroxy-5-(methylthio)pent-1-en-3-one <=> 4-Methylthio-2-oxobutanoic acid. 1,2-Dihydroxy-5-(methylthio)pent-1-en-3-one + Oxygen <=> 4-Methylthio-2-oxobutanoic acid + Formate (R07364, EC 1.13.11.54). Catalysed by 1,2-dihydroxy-3-keto-5-methylthiopentene dioxygenase: adi1 (112256554).
Step 11: 4-Methylthio-2-oxobutanoic acid <=> L-Methionine. 4-Methylthio-2-oxobutanoic acid + L-Glutamate <=> L-Methionine + 2-Oxoglutarate (R07396, EC 2.6.1.5). Catalysed by tyrosine aminotransferase: 112218477, tat (112252299).

[Reaction sequence 13]
Step 1: L-Leucine <=> 4-Methyl-2-oxopentanoate. L-Leucine + 2-Oxoglutarate <=> 4-Methyl-2-oxopentanoate + L-Glutamate (R01090, EC 2.6.1.42). Catalysed by branched-chain amino acid aminotransferase: 112215031, 112217172, 112234087, bcat2 (112237346).

This pathway is Metabolic pathways - Oncorhynchus tshawytscha (Chinook salmon).
KEGG pathway otw01100
